Pathway: Metabolic pathways - Paraburkholderia terrae (part 9 of 12)
KEGG pathway pter01100
Organism: Paraburkholderia terrae (Prokaryotes > Bacteria > Betaproteobacteria > Paraburkholderia)
Derived from the reference map by orthology, which does not show that the pathway is active here.

## Further reactions
- Quercetin <=> Isoquercitrin. Isoquercitrin + H2O <=> Quercetin + beta-D-Glucose (R13065, EC 3.2.1.21). Catalysed by beta-glucosidase: C2L65_22775.
- Feruloyl-CoA <=> 4-Hydroxy-3-methoxyphenyl-beta-hydroxypropanoyl-CoA. Feruloyl-CoA + H2O <=> 4-Hydroxy-3-methoxyphenyl-beta-hydroxypropanoyl-CoA (R05772, EC 4.1.2.61). Catalysed by feruloyl-CoA hydratase/lyase: C2L65_07690.
- 4-Hydroxy-3-methoxyphenyl-beta-hydroxypropanoyl-CoA <=> 4-Hydroxy-3-methoxy-benzaldehyde. 4-Hydroxy-3-methoxyphenyl-beta-hydroxypropanoyl-CoA <=> 4-Hydroxy-3-methoxy-benzaldehyde + Acetyl-CoA (R05773, EC 4.1.2.61). Catalysed by feruloyl-CoA hydratase/lyase: C2L65_07690.
- 4-Hydroxy-3-methoxy-benzaldehyde <=> Vanillate. 4-Hydroxy-3-methoxy-benzaldehyde + NAD+ + H2O <=> Vanillate + NADH + H+ (R05699, EC 1.2.1.67). Catalysed by vanillin dehydrogenase: C2L65_07685.
- Ferulate <=> Feruloyl-CoA. Ferulate + CoA + ATP <=> Feruloyl-CoA + Products of ATP breakdown (R05744, EC 6.2.1.34). Catalysed by trans-feruloyl-CoA synthase: C2L65_02785, C2L65_07680.
- 4-Coumaryl alcohol <=> p-Hydroxyphenyl lignin (R04007, EC 1.11.1.21). Catalysed by catalase-peroxidase: katG.
- Coniferyl alcohol <=> Guaiacyl lignin (R02596, EC 1.11.1.21). Catalysed by catalase-peroxidase: katG.
- Sinapyl alcohol <=> Syringyl lignin (R03919, EC 1.11.1.21). Catalysed by catalase-peroxidase: katG.
- cis-Aconitate <=> Itaconate. cis-Aconitate <=> Itaconate + CO2 (R02243, EC 4.1.1.6). Catalysed by aconitate decarboxylase: C2L65_18775.
- Itaconate <=> Itaconyl-CoA. ATP + Itaconate + CoA <=> ADP + Orthophosphate + Itaconyl-CoA (R02404, EC 6.2.1.5). Catalysed by succinyl-CoA synthetase alpha subunit: C2L65_02240, C2L65_20195; succinyl-CoA synthetase beta subunit: C2L65_02235, C2L65_20200.
- Itaconate <=> Itaconyl-CoA. Succinyl-CoA + Itaconate <=> Succinate + Itaconyl-CoA (R02407, EC 2.8.3.-). Catalysed by itaconate CoA-transferase: C2L65_44460; itaconate CoA-transferase: C2L65_34440.
- 2-Aminomuconate <=> gamma-Oxalocrotonate. 2-Aminomuconate + H2O <=> gamma-Oxalocrotonate + Ammonia (R03887, EC 3.5.99.5). Catalysed by 2-aminomuconate deaminase: C2L65_38895.
- Glycerone phosphate <=> Methylglyoxal. Glycerone phosphate <=> Methylglyoxal + Orthophosphate (R01016, EC 4.2.3.3). Catalysed by methylglyoxal synthase: C2L65_10805.
- 2-Deoxy-5-keto-D-gluconic acid 6-phosphate <=> 2-Deoxy-5-keto-D-gluconic acid. 2-Deoxy-5-keto-D-gluconic acid + ATP <=> 2-Deoxy-5-keto-D-gluconic acid 6-phosphate + ADP (R05661, EC 2.7.1.92). Catalysed by 5-dehydro-2-deoxygluconokinase: iolC (C2L65_04910).
- D-Ribulose 5-phosphate <=> D-Ribulose. ATP + D-Ribulose <=> ADP + D-Ribulose 5-phosphate (R01526, EC 2.7.1.16). Catalysed by ribulokinase: C2L65_02555.
- D-Ribulose <=> Ribitol. Ribitol + NAD+ <=> D-Ribulose + NADH + H+ (R01895, EC 1.1.1.56). Catalysed by ribitol 2-dehydrogenase: C2L65_43310.
- GTP <=> Guanosine 3'-diphosphate 5'-triphosphate. ATP + GTP <=> AMP + Guanosine 3'-diphosphate 5'-triphosphate (R00429, EC 2.7.6.5). Catalysed by GTP pyrophosphokinase: C2L65_05110; GTP diphosphokinase / guanosine-3',5'-bis(diphosphate) 3'-diphosphatase: C2L65_03545.
- Guanosine 3'-diphosphate 5'-triphosphate <=> Guanosine 3',5'-bis(diphosphate). Guanosine 3'-diphosphate 5'-triphosphate + H2O <=> Guanosine 3',5'-bis(diphosphate) + Orthophosphate (R03409, EC 3.6.1.11, 3.6.1.40). Catalysed by exopolyphosphatase / guanosine-5'-triphosphate,3'-diphosphate pyrophosphatase: ppx (C2L65_04725).
- Guanosine 3',5'-bis(diphosphate) <=> GDP. Guanosine 3',5'-bis(diphosphate) + H2O <=> GDP + Diphosphate (R00336, EC 3.1.7.2). Catalysed by GTP diphosphokinase / guanosine-3',5'-bis(diphosphate) 3'-diphosphatase: C2L65_03545.
- GDP <=> GTP. GTP + Pyruvate <=> GDP + Phosphoenolpyruvate (R00430, EC 2.7.1.40). Catalysed by pyruvate kinase: pyk.
- GTP <=> 3',5'-Cyclic GMP. GTP <=> 3',5'-Cyclic GMP + Diphosphate (R00434, EC 4.6.1.1). Catalysed by adenylate cyclase: C2L65_19360, C2L65_27300.
- Guanosine <=> Guanine. Guanosine + H2O <=> Guanine + D-Ribose (R01677, EC 3.2.2.1). Catalysed by purine nucleosidase: C2L65_34500.
- Guanine <=> GMP. GMP + Diphosphate <=> Guanine + 5-Phospho-alpha-D-ribose 1-diphosphate (R01229, EC 2.4.2.8). Catalysed by hypoxanthine phosphoribosyltransferase: C2L65_13645.
- Xanthosine <=> Xanthine. Xanthosine + H2O <=> Xanthine + D-Ribose (R02143, EC 3.2.2.1). Catalysed by purine nucleosidase: C2L65_34500.
- Xanthine <=> Xanthosine 5'-phosphate. Xanthosine 5'-phosphate + Diphosphate <=> Xanthine + 5-Phospho-alpha-D-ribose 1-diphosphate (R02142, EC 2.4.2.8). Catalysed by hypoxanthine phosphoribosyltransferase: C2L65_13645.
- Xanthosine 5'-phosphate <=> Xanthosine. Xanthosine 5'-phosphate + H2O <=> Xanthosine + Orthophosphate (R02719, EC 3.1.3.5). Catalysed by 5'-nucleotidase: C2L65_01850; 5'/3'-nucleotidase: C2L65_08540, C2L65_32580.
- Xanthosine <=> Xanthine. Xanthosine + Orthophosphate <=> Xanthine + alpha-D-Ribose 1-phosphate (R02297, EC 2.4.2.1). Catalysed by purine/pyrimidine-nucleoside phosphorylase: C2L65_34635.
- dGTP <=> dGMP. dGTP + H2O <=> dGMP + Diphosphate (R01855, EC 3.6.1.-). Catalysed by XTP/dITP diphosphohydrolase: rdgB (C2L65_03515).
- dGTP <=> Deoxyguanosine. dGTP + H2O <=> Deoxyguanosine + Triphosphate (R01856, EC 3.1.5.1). Catalysed by dGTPase: C2L65_14455.
- Deoxyguanosine <=> dGMP. dGMP + H2O <=> Deoxyguanosine + Orthophosphate (R01968, EC 3.1.3.5). Catalysed by 5'-nucleotidase: C2L65_01850; 5'/3'-nucleotidase: C2L65_08540, C2L65_32580.
- Dihydrofolate <=> Folate. Dihydrofolate + NAD+ <=> Folate + NADH + H+ (R02235, EC 1.5.1.3). Catalysed by dihydrofolate reductase: C2L65_04135.
- Folate <=> Tetrahydrofolate. Tetrahydrofolate + 2 NAD+ <=> Folate + 2 NADH + 2 H+ (R00937, EC 1.5.1.3). Catalysed by dihydrofolate reductase: C2L65_04135.
- Tetrahydrofolate <=> 10-Formyltetrahydrofolate. 10-Formyltetrahydrofolate + H2O <=> Formate + Tetrahydrofolate (R00944, EC 3.5.1.10). Catalysed by formyltetrahydrofolate deformylase: purU (C2L65_01670), purU (C2L65_21470), purU (C2L65_26345).
- Folinic acid <=> 5,10-Methenyltetrahydrofolate. ATP + Folinic acid + H+ <=> ADP + Orthophosphate + 5,10-Methenyltetrahydrofolate (R02301, EC 6.3.3.2). Catalysed by 5-formyltetrahydrofolate cyclo-ligase: C2L65_15080.
- Tetrahydrofolate <=> 10-Formyltetrahydrofolate. L-Methionyl-tRNA + 10-Formyltetrahydrofolate <=> Tetrahydrofolate + N-Formylmethionyl-tRNA (R03940, EC 2.1.2.9). Catalysed by methionyl-tRNA formyltransferase: C2L65_00160, C2L65_08725.
- Tetrahydrofolate <=> 5,10-Methenyltetrahydrofolate. 5'-Phosphoribosylglycinamide + 5,10-Methenyltetrahydrofolate + H2O <=> 5'-Phosphoribosyl-N-formylglycinamide + Tetrahydrofolate (R04326, EC 2.1.2.2). Catalysed by phosphoribosylglycinamide formyltransferase 1: C2L65_03015.
- Folate <=> Tetrahydrofolate. Tetrahydrofolate + 2 NADP+ <=> Folate + 2 NADPH + 2 H+ (R00940, EC 1.5.1.3). Catalysed by dihydrofolate reductase: C2L65_04135.
- Dihydrofolate <=> Folate. Dihydrofolate + NADP+ <=> Folate + NADPH + H+ (R02236, EC 1.5.1.3). Catalysed by dihydrofolate reductase: C2L65_04135.
- L-Methionine <=> Methanethiol. O-Acetyl-L-homoserine + Methanethiol <=> L-Methionine + Acetate (R00651, EC 2.5.1.49). Catalysed by O-acetylhomoserine (thiol)-lyase: C2L65_05045.
- Methanethiol <=> Hydrogen sulfide. Methanethiol + Oxygen + H2O <=> Hydrogen sulfide + Formaldehyde + Hydrogen peroxide (R01851, EC 1.8.3.4). Catalysed by methanethiol oxidase: C2L65_29550.
- Thiosulfate <=> Sulfite. Thiosulfate + Cyanide ion <=> Sulfite + Thiocyanate (R01931, EC 2.8.1.1). Catalysed by thiosulfate/3-mercaptopyruvate sulfurtransferase: C2L65_28350.
- Sulfate <=> Adenylyl sulfate. ADP + Sulfate <=> Orthophosphate + Adenylyl sulfate (R00530, EC 2.7.7.5). Catalysed by sulfate adenylyltransferase (ADP) / ATP adenylyltransferase: C2L65_34455.
- Adenylyl sulfate <=> P1,P4-Bis(5'-adenosyl)tetraphosphate. Adenylyl sulfate + ATP <=> Sulfate + P1,P4-Bis(5'-adenosyl)tetraphosphate (R01618, EC 2.7.7.53). Catalysed by sulfate adenylyltransferase (ADP) / ATP adenylyltransferase: C2L65_34455.
- P1,P4-Bis(5'-adenosyl)tetraphosphate <=> ADP. P1,P4-Bis(5'-adenosyl)tetraphosphate + H2O <=> 2 ADP (R00125, EC 3.6.1.41). Catalysed by bis(5'-nucleosyl)-tetraphosphatase (symmetrical): C2L65_12185.
- AMP <=> Adenine. AMP + H2O <=> Adenine + D-Ribose 5-phosphate (R00182, EC 3.2.2.4). Catalysed by AMP nucleosidase: C2L65_28390.
- AMP <=> Adenosine. ATP + Adenosine <=> ADP + AMP (R00185, EC 2.7.1.20). Catalysed by adenosine kinase: C2L65_13595.
- Adenosine <=> Adenine. Adenosine + H2O <=> Adenine + D-Ribose (R01245, EC 3.2.2.1). Catalysed by purine nucleosidase: C2L65_34500.
- Adenosine <=> Adenine. Adenosine + Orthophosphate <=> Adenine + alpha-D-Ribose 1-phosphate (R01561, EC 2.4.2.1). Catalysed by purine-nucleoside/S-methyl-5'-thioadenosine phosphorylase / adenosine deaminase: C2L65_08495; purine/pyrimidine-nucleoside phosphorylase: C2L65_34635.
- AMP <=> Adenine. AMP + Diphosphate <=> Adenine + 5-Phospho-alpha-D-ribose 1-diphosphate (R00190, EC 2.4.2.7). Catalysed by adenine phosphoribosyltransferase: C2L65_01655.
- P1,P4-Bis(5'-adenosyl)tetraphosphate <=> ADP. ADP + ATP <=> Orthophosphate + P1,P4-Bis(5'-adenosyl)tetraphosphate (R00126, EC 2.7.7.53). Catalysed by sulfate adenylyltransferase (ADP) / ATP adenylyltransferase: C2L65_34455.
- ATP <=> 3',5'-Cyclic AMP. ATP <=> 3',5'-Cyclic AMP + Diphosphate (R00089, EC 4.6.1.1). Catalysed by adenylate cyclase: C2L65_19360, C2L65_27300.
- 3',5'-Cyclic AMP <=> AMP. 3',5'-Cyclic AMP + H2O <=> AMP (R00191, EC 3.1.4.53). Catalysed by 3',5'-cyclic-AMP phosphodiesterase: C2L65_05395.
- dATP <=> dADP. dATP + Pyruvate <=> dADP + Phosphoenolpyruvate (R01138, EC 2.7.1.40). Catalysed by pyruvate kinase: pyk.
- dADP <=> dAMP. ATP + dAMP <=> ADP + dADP (R01547, EC 2.7.4.3). Catalysed by adenylate kinase: C2L65_02715.
- dAMP <=> Deoxyadenosine. dAMP + H2O <=> Deoxyadenosine + Orthophosphate (R02088, EC 3.1.3.5). Catalysed by 5'-nucleotidase: C2L65_01850; 5'/3'-nucleotidase: C2L65_08540, C2L65_32580.
- S-Sulfanylglutathione <=> Sulfite. S-Sulfanylglutathione + Oxygen + H2O <=> Glutathione + Sulfite (R08678, EC 1.13.11.18). Catalysed by sulfur dioxygenase: C2L65_32135.
- Sulfite <=> Sulfate. Sulfite + Quinone + H2O <=> Sulfate + Hydroquinone (R11487, EC 1.8.5.6). Catalysed by sulfite dehydrogenase (quinone) subunit SoeA: C2L65_41005; sulfite dehydrogenase (quinone) subunit SoeB: C2L65_18080, C2L65_41000; sulfite dehydrogenase (quinone) subunit SoeC: C2L65_40995.
- Methanesulfonic acid <=> Sulfite. Methanesulfonic acid + Reduced FMN + Oxygen <=> FMN + Sulfite + H2O + Formaldehyde (R10206, EC 1.14.14.34, 1.14.14.5). Catalysed by FMN reductase: C2L65_25455; alkanesulfonate monooxygenase: ssuD (C2L65_08975), C2L65_33790, ssuD (C2L65_34815).
- L-Methionine <=> L-Methionine S-oxide. L-Methionine + Thioredoxin disulfide + H2O <=> L-Methionine S-oxide + Thioredoxin (R02025, EC 1.8.4.14). Catalysed by L-methionine (R)-S-oxide reductase: C2L65_17125.
- Cob(I)yrinate a,c diamide <=> Adenosyl cobyrinate a,c diamide. Cob(I)yrinate a,c diamide + ATP <=> Adenosyl cobyrinate a,c diamide + Triphosphate (R05220, EC 2.5.1.17). Catalysed by cob(I)alamin adenosyltransferase: C2L65_12980; cob(I)alamin adenosyltransferase: cobO.
- 1-(5'-Phosphoribosyl)-5-amino-4-imidazolecarboxamide <=> 5-Amino-4-imidazolecarboxyamide. 1-(5'-Phosphoribosyl)-5-amino-4-imidazolecarboxamide + Diphosphate <=> 5-Amino-4-imidazolecarboxyamide + 5-Phospho-alpha-D-ribose 1-diphosphate (R04378, EC 2.4.2.7). Catalysed by adenine phosphoribosyltransferase: C2L65_01655.
- Inosine <=> Hypoxanthine. Inosine + H2O <=> Hypoxanthine + D-Ribose (R01770, EC 3.2.2.1). Catalysed by purine nucleosidase: C2L65_34500.
- Hypoxanthine <=> Adenine. Adenine + H2O <=> Hypoxanthine + Ammonia (R01244, EC 3.5.4.2). Catalysed by adenine deaminase: C2L65_03770.
- IMP <=> Hypoxanthine. IMP + Diphosphate <=> Hypoxanthine + 5-Phospho-alpha-D-ribose 1-diphosphate (R01132, EC 2.4.2.8). Catalysed by hypoxanthine phosphoribosyltransferase: C2L65_13645.
- Dimethylallyl diphosphate <=> tRNA containing 6-isopentenyladenosine. Dimethylallyl diphosphate + tRNA adenine <=> Diphosphate + tRNA containing 6-isopentenyladenosine (R01122, EC 2.5.1.75). Catalysed by tRNA dimethylallyltransferase: C2L65_12850.
- 3-Methyl-2-oxobutanoic acid <=> L-Valine. L-Valine + Pyruvate <=> 3-Methyl-2-oxobutanoic acid + L-Alanine (R01215, EC 2.6.1.66). Catalysed by alanine-synthesizing transaminase: C2L65_08695.
- 3-Methyl-2-oxobutanoic acid <=> L-Valine. L-Valine + H2O + NAD+ <=> 3-Methyl-2-oxobutanoic acid + Ammonia + NADH + H+ (R01434, EC 1.4.1.9). Catalysed by leucine dehydrogenase: C2L65_17380.
- 3-Methyl-2-oxobutanoic acid <=> [Dihydrolipoyllysine-residue (2-methylpropanoyl)transferase] S-(2-methylpropanoyl)dihydrolipoyllysine. 3-Methyl-2-oxobutanoic acid + Enzyme N6-(lipoyl)lysine <=> [Dihydrolipoyllysine-residue (2-methylpropanoyl)transferase] S-(2-methylpropanoyl)dihydrolipoyllysine + CO2 (R01701, EC 1.2.4.4). Catalysed by 2-oxoisovalerate dehydrogenase E1 component subunit alpha: pdhA; 2-oxoisovalerate dehydrogenase E1 component subunit beta: C2L65_38185.
- 2-Oxobutanoate <=> 2-(alpha-Hydroxypropyl)thiamine diphosphate. 2-Oxobutanoate + Thiamin diphosphate <=> 2-(alpha-Hydroxypropyl)thiamine diphosphate + CO2 (R10996, EC 1.2.4.4). Catalysed by 2-oxoisovalerate dehydrogenase E1 component subunit alpha: pdhA; 2-oxoisovalerate dehydrogenase E1 component subunit beta: C2L65_38185.
- 2-(alpha-Hydroxypropyl)thiamine diphosphate <=> Enzyme N6-(S-propyldihydrolipoyl)lysine. 2-(alpha-Hydroxypropyl)thiamine diphosphate + Enzyme N6-(lipoyl)lysine <=> Enzyme N6-(S-propyldihydrolipoyl)lysine + Thiamin diphosphate (R10997, EC 1.2.4.4). Catalysed by 2-oxoisovalerate dehydrogenase E1 component subunit alpha: pdhA; 2-oxoisovalerate dehydrogenase E1 component subunit beta: C2L65_38185.
- (S)-3-Methyl-2-oxopentanoic acid <=> L-Isoleucine. L-Isoleucine + NAD+ + H2O <=> (S)-3-Methyl-2-oxopentanoic acid + Ammonia + NADH + H+ (R02196, EC 1.4.1.9). Catalysed by leucine dehydrogenase: C2L65_17380.
- (S)-3-Methyl-2-oxopentanoic acid <=> [Dihydrolipoyllysine-residue (2-methylpropanoyl)transferase] S-(2-methylbutanoyl)dihydrolipoyllysine. (S)-3-Methyl-2-oxopentanoic acid + Enzyme N6-(lipoyl)lysine <=> [Dihydrolipoyllysine-residue (2-methylpropanoyl)transferase] S-(2-methylbutanoyl)dihydrolipoyllysine + CO2 (R04225, EC 1.2.4.4). Catalysed by 2-oxoisovalerate dehydrogenase E1 component subunit alpha: pdhA; 2-oxoisovalerate dehydrogenase E1 component subunit beta: C2L65_38185.
- (S)-2-Methylbutanoyl-CoA <=> [Dihydrolipoyllysine-residue (2-methylpropanoyl)transferase] S-(2-methylbutanoyl)dihydrolipoyllysine. (S)-2-Methylbutanoyl-CoA + Enzyme N6-(dihydrolipoyl)lysine <=> CoA + [Dihydrolipoyllysine-residue (2-methylpropanoyl)transferase] S-(2-methylbutanoyl)dihydrolipoyllysine (R03174, EC 2.3.1.168). Catalysed by 2-oxoisovalerate dehydrogenase E2 component (dihydrolipoyl transacylase): C2L65_38180.
- alpha-D-Glucose <=> D-Fructose (R00878, EC 5.3.1.5). Catalysed by xylose isomerase: xylA (C2L65_12280).
- D-Fructose <=> D-Fructose 6-phosphate. ATP + D-Fructose <=> ADP + D-Fructose 6-phosphate (R00760, EC 2.7.1.4). Catalysed by fructokinase: C2L65_00830.
- D-Fructose 1-phosphate <=> Glycerone phosphate. D-Fructose 1-phosphate <=> Glycerone phosphate + D-Glyceraldehyde (R02568, EC 4.1.2.13). Catalysed by fructose-bisphosphate aldolase, class I: C2L65_25660; fructose-bisphosphate aldolase, class II: C2L65_02320.
- D-Mannose <=> D-Mannose 6-phosphate. Protein N(pi)-phospho-L-histidine + D-Mannose <=> Protein histidine + D-Mannose 6-phosphate (R02630, EC 2.7.1.191). Catalysed by mannose PTS system EIIA component: C2L65_01285.
- alpha-D-Glucose <=> beta-D-Glucose (R01602, EC 5.1.3.3). Catalysed by aldose 1-epimerase: C2L65_00540, C2L65_12290, C2L65_13480.
- beta-D-Glucose <=> beta-D-Glucose 6-phosphate. ATP + beta-D-Glucose <=> ADP + beta-D-Glucose 6-phosphate (R01600, EC 2.7.1.2). Catalysed by glucokinase: C2L65_03290.
- beta-D-Glucose <=> beta-D-Glucose 6-phosphate. Polyphosphate + beta-D-Glucose <=> Polyphosphate + beta-D-Glucose 6-phosphate (R02187, EC 2.7.1.63). Catalysed by polyphosphate glucokinase: C2L65_12375.
- CTP <=> CMP. CTP + H2O <=> CMP + Diphosphate (R00515, EC 3.6.1.-). Catalysed by nucleoside triphosphate pyrophosphatase: C2L65_10855.
- CMP <=> Cytidine. CMP + H2O <=> Cytidine + Orthophosphate (R00511, EC 3.1.3.5). Catalysed by 5'-nucleotidase: C2L65_01850; 5'/3'-nucleotidase: C2L65_08540, C2L65_32580.
- Uracil <=> Cytosine. Cytosine + H2O <=> Uracil + Ammonia (R00974, EC 3.5.4.1). Catalysed by cytosine/creatinine deaminase: C2L65_05555.
- Uracil <=> Pseudouridine 5'-phosphate. Uracil + D-Ribose 5-phosphate <=> Pseudouridine 5'-phosphate + H2O (R01055, EC 4.2.1.70). Catalysed by pseudouridylate synthase: C2L65_32305.
- Cytidine <=> Cytosine. Cytidine + Orthophosphate <=> Cytosine + alpha-D-Ribose 1-phosphate (R02296, EC 2.4.2.2). Catalysed by purine/pyrimidine-nucleoside phosphorylase: C2L65_34635.
- CDP <=> CMP. ATP + CMP <=> ADP + CDP (R00512, EC 2.7.4.25). Catalysed by CMP/dCMP kinase: C2L65_03950.
- dCTP <=> dUTP. dCTP + H2O <=> dUTP + Ammonia (R02325, EC 3.5.4.13). Catalysed by dCTP deaminase: C2L65_11420.
- dUDP <=> dUMP. ATP + dUMP <=> ADP + dUDP (R02098, EC 2.7.4.9). Catalysed by dTMP kinase: C2L65_08085.
- (S)-5-Amino-3-oxohexanoic acid <=> L-3-Aminobutyryl-CoA. (S)-5-Amino-3-oxohexanoic acid + Acetyl-CoA <=> L-3-Aminobutyryl-CoA + Acetoacetate (R10564, EC 2.3.1.247). Catalysed by 3-keto-5-aminohexanoate cleavage enzyme: C2L65_07895, C2L65_26875, C2L65_27710.
- L-Pipecolate <=> Delta1-Piperideine-2-carboxylate. L-Pipecolate + NAD+ <=> Delta1-Piperideine-2-carboxylate + NADH + H+ (R02201, EC 1.5.1.1). Catalysed by 1-piperideine-2-carboxylate/1-pyrroline-2-carboxylate reductase [NAD(P)H]: C2L65_21185.
- L-Serine <=> D-Serine (R00589, EC 5.1.1.10). Catalysed by amino-acid racemase: C2L65_05550.
- D-Serine <=> Pyruvate. D-Serine <=> Pyruvate + Ammonia (R00221, EC 4.3.1.18). Catalysed by D-serine dehydratase: C2L65_01825.
- L-Serine <=> Dehydroalanine. L-Serine <=> Dehydroalanine + H2O (R00590, EC 4.3.1.17). Catalysed by L-serine dehydratase: C2L65_15685, C2L65_21210; L-serine/L-threonine ammonia-lyase: C2L65_22695.
- L-Serine <=> 5,10-Methylenetetrahydromethanopterin. L-Serine + 5,6,7,8-Tetrahydromethanopterin <=> 5,10-Methylenetetrahydromethanopterin + Glycine + H2O (R09099, EC 2.1.2.1). Catalysed by glycine hydroxymethyltransferase: glyA.
- D-Glycerate <=> 2-Hydroxy-3-oxopropanoate. D-Glycerate + NAD+ <=> 2-Hydroxy-3-oxopropanoate + NADH + H+ (R01745, EC 1.1.1.60). Catalysed by 2-hydroxy-3-oxopropionate reductase: C2L65_08830, C2L65_33900.
- D-Glycerate <=> 2-Hydroxy-3-oxopropanoate. D-Glycerate + NADP+ <=> 2-Hydroxy-3-oxopropanoate + NADPH + H+ (R01747, EC 1.1.1.60). Catalysed by 2-hydroxy-3-oxopropionate reductase: C2L65_08830, C2L65_33900.
- N-Acetyl-D-glucosamine <=> N-Acetyl-alpha-D-glucosamine 1-phosphate. N-Acetyl-D-glucosamine + ATP <=> N-Acetyl-alpha-D-glucosamine 1-phosphate + ADP (R08968, EC 2.7.1.162, 2.7.1.-). Catalysed by N-acetylmuramate 1-kinase: C2L65_01985.
- Chitobiose <=> N-Acetyl-D-glucosamine. Chitobiose + H2O <=> 2 N-Acetyl-D-glucosamine (R00022, EC 3.2.1.52). Catalysed by beta-N-acetylhexosaminidase: C2L65_04495.
- Uroporphyrinogen I <=> Coproporphyrinogen I. Uroporphyrinogen I <=> Coproporphyrinogen I + 4 CO2 (R04972, EC 4.1.1.37). Catalysed by uroporphyrinogen decarboxylase: C2L65_15720.
- Protoporphyrin <=> Magnesium protoporphyrin. ATP + Protoporphyrin + Magnesium cation + H2O <=> ADP + Orthophosphate + Magnesium protoporphyrin + 2 H+ (R03877, EC 6.6.1.1). Catalysed by magnesium chelatase subunit I: C2L65_21820.
- Heme <=> Heme O. Heme + H2O + trans,trans-Farnesyl diphosphate <=> Heme O + Diphosphate (R07411, EC 2.5.1.141). Catalysed by heme o synthase: C2L65_01410.
- Heme O <=> Heme A. Heme O + H2O + 2 Acceptor <=> Heme A + 2 Reduced acceptor (R07412, EC 1.17.99.9). Catalysed by heme a synthase: C2L65_01405.
- L-Proline <=> 1-Pyrroline-2-carboxylate. L-Proline + NAD+ <=> 1-Pyrroline-2-carboxylate + NADH + H+ (R01246, EC 1.5.1.1). Catalysed by 1-piperideine-2-carboxylate/1-pyrroline-2-carboxylate reductase [NAD(P)H]: C2L65_21185.
- L-Proline <=> 1-Pyrroline-2-carboxylate. L-Proline + NADP+ <=> 1-Pyrroline-2-carboxylate + NADPH + H+ (R01249, EC 1.5.1.1). Catalysed by 1-piperideine-2-carboxylate/1-pyrroline-2-carboxylate reductase [NAD(P)H]: C2L65_21185.
- L-Proline <=> Hydroxyproline. L-Proline + 2-Oxoglutarate + Oxygen <=> Hydroxyproline + Succinate + CO2 (R01252, EC 1.14.11.2). Catalysed by prolyl 4-hydroxylase: C2L65_23320.
- Hydroxyproline <=> L-1-Pyrroline-3-hydroxy-5-carboxylate. Hydroxyproline + NAD+ <=> L-1-Pyrroline-3-hydroxy-5-carboxylate + NADH + H+ (R03291, EC 1.5.1.2). Catalysed by pyrroline-5-carboxylate reductase: C2L65_13010, C2L65_30960.
- Hydroxyproline <=> L-1-Pyrroline-3-hydroxy-5-carboxylate. Hydroxyproline + NADP+ <=> L-1-Pyrroline-3-hydroxy-5-carboxylate + NADPH + H+ (R03293, EC 1.5.1.2). Catalysed by pyrroline-5-carboxylate reductase: C2L65_13010, C2L65_30960.
- L-Proline <=> D-Proline (R01255, EC 5.1.1.4). Catalysed by proline racemase: C2L65_21180, C2L65_32775.
- alpha-D-Ribose 1-phosphate <=> D-Ribose 5-phosphate (R01057, EC 5.4.2.2). Catalysed by phosphomannomutase / phosphoglucomutase: C2L65_11915.
- UMP <=> UTP. UTP + H2O <=> UMP + Diphosphate (R00662, EC 3.6.1.-). Catalysed by nucleoside triphosphate pyrophosphatase: C2L65_10855.
- UMP <=> Uridine. UMP + H2O <=> Uridine + Orthophosphate (R00963, EC 3.1.3.5). Catalysed by 5'-nucleotidase: C2L65_01850; 5'/3'-nucleotidase: C2L65_08540, C2L65_32580.
- UMP <=> Uracil. UMP + Diphosphate <=> Uracil + 5-Phospho-alpha-D-ribose 1-diphosphate (R00966, EC 2.4.2.9). Catalysed by uracil phosphoribosyltransferase: C2L65_10815; pyrimidine operon attenuation protein / uracil phosphoribosyltransferase: C2L65_12205.
- Thiamin diphosphate <=> Thiamin monophosphate. Thiamin diphosphate + H2O <=> Thiamin monophosphate + Orthophosphate (R00615, EC 3.6.1.-). Catalysed by ribosome biogenesis GTPase / thiamine phosphate phosphatase: rsgA.
- Thiamin diphosphate <=> Thiamin triphosphate. Thiamin diphosphate + ADP <=> Thiamin triphosphate + AMP (R11319, EC 2.7.4.3). Catalysed by adenylate kinase: C2L65_02715.
- 1-Phosphatidyl-D-myo-inositol <=> Inositol 1-phosphate. 1-Phosphatidyl-D-myo-inositol + H2O <=> Inositol 1-phosphate + 1,2-Diacyl-sn-glycerol (R03332, EC 3.1.4.3). Catalysed by phospholipase C: C2L65_05190, C2L65_22185, C2L65_23265, C2L65_31495, C2L65_43150.
- Inositol 1-phosphate <=> myo-Inositol. Inositol 1-phosphate + H2O <=> myo-Inositol + Orthophosphate (R01185, EC 3.1.3.25). Catalysed by myo-inositol-1(or 4)-monophosphatase: C2L65_05985, C2L65_24805.
- myo-Inositol <=> 2,4,6/3,5-Pentahydroxycyclohexanone. myo-Inositol + NAD+ <=> 2,4,6/3,5-Pentahydroxycyclohexanone + NADH + H+ (R01183, EC 1.1.1.18). Catalysed by myo-inositol 2-dehydrogenase / D-chiro-inositol 1-dehydrogenase: iolG (C2L65_04935), C2L65_04940, iolG (C2L65_30345), iolG (C2L65_38555).
- 2,4,6/3,5-Pentahydroxycyclohexanone <=> 3D-3,5/4-Trihydroxycyclohexane-1,2-dione. 2,4,6/3,5-Pentahydroxycyclohexanone <=> 3D-3,5/4-Trihydroxycyclohexane-1,2-dione + H2O (R02782, EC 4.2.1.44). Catalysed by inosose dehydratase: iolE (C2L65_04900).
- 3D-3,5/4-Trihydroxycyclohexane-1,2-dione <=> 5-Deoxy-D-glucuronate. 3D-3,5/4-Trihydroxycyclohexane-1,2-dione + H2O <=> 5-Deoxy-D-glucuronate (R08603, EC 3.7.1.22). Catalysed by 3D-(3,5/4)-trihydroxycyclohexane-1,2-dione acylhydrolase (decyclizing): iolD (C2L65_04905).
- 5-Deoxy-D-glucuronate <=> 2-Deoxy-5-keto-D-gluconic acid (R08503, EC 5.3.1.30). Catalysed by 5-deoxy-glucuronate isomerase: iolB (C2L65_04895).
- Menaquinone <=> Menaquinol. Menaquinone + H+ + NADH <=> Menaquinol + NAD+ (R02964, EC 1.6.5.2). Catalysed by NAD(P)H dehydrogenase (quinone): C2L65_32890, C2L65_34710; NAD(P)H dehydrogenase (quinone): C2L65_05025, C2L65_14905, C2L65_19735, C2L65_22515, C2L65_37515; NAD(P)H dehydrogenase (quinone): C2L65_18465, C2L65_39525, C2L65_44250.
- 4-Hydroxybenzaldehyde <=> 4-Cresol. 4-Cresol + 4 Oxidized azurin + H2O <=> 4-Hydroxybenzaldehyde + 4 Reduced azurin + 4 H+ (R02675, EC 1.17.9.1). Catalysed by 4-cresol dehydrogenase (hydroxylating) flavoprotein subunit: C2L65_09285.
- 4-Hydroxybenzoate <=> 3,4-Dihydroxybenzoate. 4-Hydroxybenzoate + Oxygen + NADPH + H+ <=> 3,4-Dihydroxybenzoate + NADP+ + H2O (R01298, EC 1.14.13.2). Catalysed by p-hydroxybenzoate 3-monooxygenase: C2L65_17050, C2L65_17645.
- 2-Polyprenyl-6-methoxyphenol <=> 2-Polyprenyl-6-methoxy-1,4-benzoquinone. 2-Polyprenyl-6-methoxyphenol + Oxygen <=> 2-Polyprenyl-6-methoxy-1,4-benzoquinone + H2O (R08773, EC 1.14.13.-). Catalysed by 2-octaprenyl-6-methoxyphenol hydroxylase: C2L65_13175.
- 2-Polyprenyl-6-methoxy-1,4-benzoquinone <=> 2-Polyprenyl-3-methyl-6-methoxy-1,4-benzoquinone. 2-Polyprenyl-6-methoxy-1,4-benzoquinone + S-Adenosyl-L-methionine <=> 2-Polyprenyl-3-methyl-6-methoxy-1,4-benzoquinone + S-Adenosyl-L-homocysteine (R08774). Catalysed by demethylmenaquinone methyltransferase / 2-methoxy-6-polyprenyl-1,4-benzoquinol methylase: C2L65_01875.
- 2-Polyprenyl-3-methyl-6-methoxy-1,4-benzoquinone <=> 2-Polyprenyl-3-methyl-5-hydroxy-6-methoxy-1,4-benzoquinone. 2-Polyprenyl-3-methyl-6-methoxy-1,4-benzoquinone + Reduced acceptor + Oxygen <=> 2-Polyprenyl-3-methyl-5-hydroxy-6-methoxy-1,4-benzoquinone + Acceptor + H2O (R08775, EC 1.14.13.-). Catalysed by 3-demethoxyubiquinol 3-hydroxylase: C2L65_13850.
- Links Ubiquinol and Ubiquinone. 2 Ubiquinol + Oxygen + 4 H+ <=> 2 Ubiquinone + 2 H2O + 4 H+ (R11325, EC 7.1.1.7). Catalysed by cytochrome bd ubiquinol oxidase subunit I: C2L65_01480, C2L65_21040, C2L65_37870; cytochrome bd ubiquinol oxidase subunit II: cydB (C2L65_01475), cydB (C2L65_21035), C2L65_33670, C2L65_37875.
- Links Ubiquinol and Ubiquinone. 2 Ubiquinol + Oxygen + 8 H+ <=> 2 Ubiquinone + 2 H2O + 8 H+ (R11335, EC 7.1.1.3). Catalysed by cytochrome o ubiquinol oxidase subunit II: cyoA (C2L65_17330), cyoA (C2L65_19845), cyoA (C2L65_37195); cytochrome o ubiquinol oxidase subunit I: cyoB (C2L65_17325), cyoB (C2L65_19850), cyoB (C2L65_37190).
- meso-2,6-Diaminoheptanedioate <=> UDP-N-acetylmuramoyl-L-alanyl-gamma-D-glutamyl-meso-2,6-diaminopimelate. ATP + UDP-N-acetylmuramoyl-L-alanyl-D-glutamate + meso-2,6-Diaminoheptanedioate <=> ADP + Orthophosphate + UDP-N-acetylmuramoyl-L-alanyl-gamma-D-glutamyl-meso-2,6-diaminopimelate (R02788, EC 6.3.2.13). Catalysed by UDP-N-acetylmuramoyl-L-alanyl-D-glutamate--2,6-diaminopimelate ligase: C2L65_13825.
- UDP-N-acetylmuramoyl-L-alanyl-gamma-D-glutamyl-meso-2,6-diaminopimelate <=> UDP-N-acetylmuramoyl-L-alanyl-D-glutamyl-6-carboxy-L-lysyl-D-alanyl-D-alanine. ATP + UDP-N-acetylmuramoyl-L-alanyl-gamma-D-glutamyl-meso-2,6-diaminopimelate + D-Alanyl-D-alanine <=> ADP + Orthophosphate + UDP-N-acetylmuramoyl-L-alanyl-D-glutamyl-6-carboxy-L-lysyl-D-alanyl-D-alanine (R04617, EC 6.3.2.10). Catalysed by UDP-N-acetylmuramoyl-tripeptide--D-alanyl-D-alanine ligase: C2L65_13820.
- UDP-N-acetylmuramoyl-L-alanyl-D-glutamyl-6-carboxy-L-lysyl-D-alanyl-D-alanine <=> Undecaprenyl-diphospho-N-acetylmuramoyl-L-alanyl-D-glutamyl-meso-2,6-diaminopimeloyl-D-alanyl-D-alanine. UDP-N-acetylmuramoyl-L-alanyl-D-glutamyl-6-carboxy-L-lysyl-D-alanyl-D-alanine + di-trans,poly-cis-Undecaprenyl phosphate <=> UMP + Undecaprenyl-diphospho-N-acetylmuramoyl-L-alanyl-D-glutamyl-meso-2,6-diaminopimeloyl-D-alanyl-D-alanine (R05630, EC 2.7.8.13). Catalysed by phospho-N-acetylmuramoyl-pentapeptide-transferase: C2L65_13815.
